One subsystem of Pseudomonas fluorescens PfO-1 (ModelSEED/ProjectNotebooks), a genome-scale metabolic model of Pseudomonas fluorescens: 3 reactions and 4 genes.
The model file names no subsystems; reactions are grouped by the subsystem or pathway that their identifiers have in BiGG, VMH, KEGG or MetaCyc, so a group may be only a fragment of its pathway.

1. (S)-3-Hydroxy-3-methylglutaryl-CoA acetoacetate-lyase, EC 4.1.3.4
   HMG-CoA <-> Acetyl-CoA + Acetoacetate  (cytosol)
   Genes: peg_2797

2. (R)-3-Hydroxybutanoate:NAD+ oxidoreductase, EC 1.1.1.30
   NAD + (R)-3-Hydroxybutanoate <-> NADH + H+ + Acetoacetate  (cytosol)
   Genes: peg_3531

3. Succinyl-CoA:3-oxo-acid CoA-transferase, EC 2.8.3.5
   Acetoacetate + Succinyl-CoA <-> Succinate + Acetoacetyl-CoA  (cytosol)
   Genes: peg_2503 and peg_2502

Genes: peg_2797, peg_3531, peg_2503, peg_2502

Subsystem: Synthesis and degradation of ketone bodies